Pathway: Metabolic pathways - Nostoc sp. UHCC 0302 (part 4 of 4)
KEGG pathway nosz01100
Organism: Nostoc sp. UHCC 0302 (Prokaryotes > Bacteria > Cyanobacteriota > Nostoc)
The steps and any description are KEGG's general ones. This genome's genes are matched to them by orthology.
Only part of this genome's gene assignments is listed here.

## Further reactions
- 2-Oxoglutarate <=> Succinyl-CoA. 2-Oxoglutarate + CoA + NAD+ <=> Succinyl-CoA + CO2 + NADH + H+ (R08549, EC 1.2.1.105). Catalysed by dihydrolipoyl dehydrogenase: lpdA.
- D-Glutamate <=> D-Glutamine. D-Glutamine + H2O <=> D-Glutamate + Ammonia (R01579, EC 3.5.1.2). Catalysed by glutaminase: glsA; phosphoribosylformylglycinamidine synthase subunit PurQ / glutaminase: purQ.
- GDP <=> GTP. GTP + Pyruvate <=> GDP + Phosphoenolpyruvate (R00430, EC 2.7.1.40). Catalysed by pyruvate kinase: pyk.
- Xanthosine 5'-phosphate <=> Xanthosine. Xanthosine 5'-phosphate + H2O <=> Xanthosine + Orthophosphate (R02719, EC 3.1.3.5). Catalysed by 5'/3'-nucleotidase: surE.
- dGTP <=> dGMP. dGTP + H2O <=> dGMP + Diphosphate (R01855, EC 3.6.1.-). Catalysed by XTP/dITP diphosphohydrolase: rdgB (WKK05_22515).
- Deoxyguanosine <=> dGMP. dGMP + H2O <=> Deoxyguanosine + Orthophosphate (R01968, EC 3.1.3.5). Catalysed by 5'/3'-nucleotidase: surE.
- Tetrahydrofolate <=> 10-Formyltetrahydrofolate. 10-Formyltetrahydrofolate + H2O <=> Formate + Tetrahydrofolate (R00944, EC 3.5.1.10). Catalysed by formyltetrahydrofolate deformylase: purU (WKK05_30880).
- Thiosulfate <=> Sulfite. Thiosulfate + Cyanide ion <=> Sulfite + Thiocyanate (R01931, EC 2.8.1.1). Catalysed by thiosulfate/3-mercaptopyruvate sulfurtransferase: WKK05_32385.
- AMP <=> Adenine. AMP + Diphosphate <=> Adenine + 5-Phospho-alpha-D-ribose 1-diphosphate (R00190, EC 2.4.2.7). Catalysed by adenine phosphoribosyltransferase: WKK05_32270.
- dATP <=> dADP. dATP + Pyruvate <=> dADP + Phosphoenolpyruvate (R01138, EC 2.7.1.40). Catalysed by pyruvate kinase: pyk.
- dAMP <=> Deoxyadenosine. dAMP + H2O <=> Deoxyadenosine + Orthophosphate (R02088, EC 3.1.3.5). Catalysed by 5'/3'-nucleotidase: surE.
- Dimethyl sulfone <=> Methanesulfonic acid. Dimethyl sulfone + 2 Reduced FMN + 2 Oxygen <=> Methanesulfonic acid + Formaldehyde + 2 FMN + 2 H2O (R10203, EC 1.14.14.35). Catalysed by dimethylsulfone monooxygenase: sfnG (WKK05_26085).
- Phytyl diphosphate <=> Geranylgeranyl diphosphate. Geranylgeranyl diphosphate + 3 H+ + 3 NADPH <=> Phytyl diphosphate + 3 NADP+ (R02063, EC 1.3.1.83). Catalysed by geranylgeranyl diphosphate/geranylgeranyl-bacteriochlorophyllide a reductase: chlP (WKK05_10210).
- 1-(5'-Phosphoribosyl)-5-amino-4-imidazolecarboxamide <=> 5-Amino-4-imidazolecarboxyamide. 1-(5'-Phosphoribosyl)-5-amino-4-imidazolecarboxamide + Diphosphate <=> 5-Amino-4-imidazolecarboxyamide + 5-Phospho-alpha-D-ribose 1-diphosphate (R04378, EC 2.4.2.7). Catalysed by adenine phosphoribosyltransferase: WKK05_32270.
- Dimethylallyl diphosphate <=> tRNA containing 6-isopentenyladenosine. Dimethylallyl diphosphate + tRNA adenine <=> Diphosphate + tRNA containing 6-isopentenyladenosine (R01122, EC 2.5.1.75). Catalysed by tRNA dimethylallyltransferase: miaA (WKK05_24825).
- 3-Methyl-2-oxobutanoic acid <=> L-Valine. L-Valine + Pyruvate <=> 3-Methyl-2-oxobutanoic acid + L-Alanine (R01215, EC 2.6.1.66). Catalysed by valine--pyruvate aminotransferase: WKK05_01965.
- D-Fructose 1-phosphate <=> Glycerone phosphate. D-Fructose 1-phosphate <=> Glycerone phosphate + D-Glyceraldehyde (R02568, EC 4.1.2.13). Catalysed by fructose-bisphosphate aldolase, class II: fba.
- beta-D-Glucose <=> beta-D-Glucose 6-phosphate. ATP + beta-D-Glucose <=> ADP + beta-D-Glucose 6-phosphate (R01600, EC 2.7.1.2). Catalysed by glucokinase: WKK05_02770.
- CMP <=> Cytidine. CMP + H2O <=> Cytidine + Orthophosphate (R00511, EC 3.1.3.5). Catalysed by 5'/3'-nucleotidase: surE.
- dCTP <=> dUTP. dCTP + H2O <=> dUTP + Ammonia (R02325, EC 3.5.4.13). Catalysed by dCTP deaminase: dcd (WKK05_25720).
- dUDP <=> dUMP. ATP + dUMP <=> ADP + dUDP (R02098, EC 2.7.4.9). Catalysed by dTMP kinase: tmk.
- L-Serine <=> L-Cysteine. L-Serine + Hydrogen sulfide <=> L-Cysteine + H2O (R00891, EC 4.2.1.22). Catalysed by cystathionine beta-synthase: WKK05_26540.
- L-Serine <=> 5,10-Methylenetetrahydromethanopterin. L-Serine + 5,6,7,8-Tetrahydromethanopterin <=> 5,10-Methylenetetrahydromethanopterin + Glycine + H2O (R09099, EC 2.1.2.1). Catalysed by glycine hydroxymethyltransferase: glyA.
- N-Acetyl-D-glucosamine <=> N-Acetyl-D-mannosamine (R01207, EC 5.1.3.8). Catalysed by N-acylglucosamine 2-epimerase: WKK05_25135.
- Chitobiose <=> N-Acetyl-D-glucosamine. Chitobiose + H2O <=> 2 N-Acetyl-D-glucosamine (R00022, EC 3.2.1.52). Catalysed by beta-N-acetylhexosaminidase: nagZ (WKK05_19525).
- Uroporphyrinogen I <=> Coproporphyrinogen I. Uroporphyrinogen I <=> Coproporphyrinogen I + 4 CO2 (R04972, EC 4.1.1.37). Catalysed by uroporphyrinogen decarboxylase: hemE.
- Protoporphyrin <=> Magnesium protoporphyrin. ATP + Protoporphyrin + Magnesium cation + H2O <=> ADP + Orthophosphate + Magnesium protoporphyrin + 2 H+ (R03877, EC 6.6.1.1). Catalysed by magnesium chelatase subunit D: bchD (WKK05_01375); magnesium chelatase subunit I: bchI (WKK05_11065).
- Magnesium protoporphyrin <=> Magnesium protoporphyrin monomethyl ester. S-Adenosyl-L-methionine + Magnesium protoporphyrin <=> S-Adenosyl-L-homocysteine + Magnesium protoporphyrin monomethyl ester (R04237, EC 2.1.1.11). Catalysed by magnesium-protoporphyrin O-methyltransferase: bchM (WKK05_06400).
- Links NADPH + Magnesium protoporphyrin monomethyl ester and NADP+ + Divinylprotochlorophyllide. Magnesium protoporphyrin monomethyl ester + 3 NADPH + 3 H+ + 3 Oxygen <=> Divinylprotochlorophyllide + 3 NADP+ + 5 H2O (R10068, EC 1.14.13.81). Catalysed by magnesium-protoporphyrin IX monomethyl ester (oxidative) cyclase: acsF (WKK05_17680).
- Chlorophyllide <=> Chlorophyll a. Chlorophyllide + Phytyl diphosphate <=> Chlorophyll a + Diphosphate (R06284, EC 2.5.1.62). Catalysed by chlorophyll/bacteriochlorophyll a synthase: chlG (WKK05_26850).
- Protochlorophyllide <=> Chlorophyllide. Chlorophyllide + Oxidized ferredoxin + 2 ADP + 2 Orthophosphate <=> Protochlorophyllide + Reduced ferredoxin + 2 ATP + 2 H2O (R06282, EC 1.3.7.7). Catalysed by light-independent protochlorophyllide reductase subunit L: bchL (WKK05_27075); light-independent protochlorophyllide reductase subunit B: bchB (WKK05_00235).
- Hydroxyproline <=> L-1-Pyrroline-3-hydroxy-5-carboxylate. Hydroxyproline + NAD+ <=> L-1-Pyrroline-3-hydroxy-5-carboxylate + NADH + H+ (R03291, EC 1.5.1.2). Catalysed by pyrroline-5-carboxylate reductase: proC.
- Hydroxyproline <=> L-1-Pyrroline-3-hydroxy-5-carboxylate. Hydroxyproline + NADP+ <=> L-1-Pyrroline-3-hydroxy-5-carboxylate + NADPH + H+ (R03293, EC 1.5.1.2). Catalysed by pyrroline-5-carboxylate reductase: proC.
- UMP <=> Uridine. UMP + H2O <=> Uridine + Orthophosphate (R00963, EC 3.1.3.5). Catalysed by 5'/3'-nucleotidase: surE.
- UMP <=> Uracil. UMP + Diphosphate <=> Uracil + 5-Phospho-alpha-D-ribose 1-diphosphate (R00966, EC 2.4.2.9). Catalysed by uracil phosphoribosyltransferase: upp (WKK05_35785); pyrimidine operon attenuation protein / uracil phosphoribosyltransferase: pyrR (WKK05_17340).
- Thiamin diphosphate <=> Thiamin monophosphate. Thiamin diphosphate + H2O <=> Thiamin monophosphate + Orthophosphate (R00615, EC 3.6.1.-). Catalysed by ribosome biogenesis GTPase / thiamine phosphate phosphatase: rsgA.
- UDP-N-acetylmuramoyl-L-alanyl-gamma-D-glutamyl-meso-2,6-diaminopimelate <=> UDP-N-acetylmuramoyl-L-alanyl-D-glutamyl-6-carboxy-L-lysyl-D-alanyl-D-alanine. ATP + UDP-N-acetylmuramoyl-L-alanyl-gamma-D-glutamyl-meso-2,6-diaminopimelate + D-Alanyl-D-alanine <=> ADP + Orthophosphate + UDP-N-acetylmuramoyl-L-alanyl-D-glutamyl-6-carboxy-L-lysyl-D-alanyl-D-alanine (R04617, EC 6.3.2.10). Catalysed by UDP-N-acetylmuramoyl-tripeptide--D-alanyl-D-alanine ligase: murF (WKK05_31025).
- UDP-N-acetylmuramoyl-L-alanyl-D-glutamyl-6-carboxy-L-lysyl-D-alanyl-D-alanine <=> Undecaprenyl-diphospho-N-acetylmuramoyl-L-alanyl-D-glutamyl-meso-2,6-diaminopimeloyl-D-alanyl-D-alanine. UDP-N-acetylmuramoyl-L-alanyl-D-glutamyl-6-carboxy-L-lysyl-D-alanyl-D-alanine + di-trans,poly-cis-Undecaprenyl phosphate <=> UMP + Undecaprenyl-diphospho-N-acetylmuramoyl-L-alanyl-D-glutamyl-meso-2,6-diaminopimeloyl-D-alanyl-D-alanine (R05630, EC 2.7.8.13). Catalysed by phospho-N-acetylmuramoyl-pentapeptide-transferase: mraY (WKK05_23830).
- Undecaprenyl-diphospho-N-acetylmuramoyl-L-alanyl-D-glutamyl-meso-2,6-diaminopimeloyl-D-alanyl-D-alanine <=> Undecaprenyl-diphospho-N-acetylmuramoyl-(N-acetylglucosamine)-L-alanyl-D-glutamyl-meso-2,6-diaminopimeloyl-D-alanyl-D-alanine. Undecaprenyl-diphospho-N-acetylmuramoyl-L-alanyl-D-glutamyl-meso-2,6-diaminopimeloyl-D-alanyl-D-alanine + UDP-N-acetyl-alpha-D-glucosamine <=> Undecaprenyl-diphospho-N-acetylmuramoyl-(N-acetylglucosamine)-L-alanyl-D-glutamyl-meso-2,6-diaminopimeloyl-D-alanyl-D-alanine + UDP (R05032, EC 2.4.1.227). Catalysed by UDP-N-acetylglucosamine--N-acetylmuramyl-(pentapeptide) pyrophosphoryl-undecaprenol N-acetylglucosamine transferase: murG (WKK05_08105).
- Sucrose <=> D-Glucose + D-Fructose. Sucrose + H2O <=> D-Fructose + D-Glucose (R00801, EC 3.2.1.26). Catalysed by beta-fructofuranosidase: WKK05_33455.
- Nicotinate D-ribonucleotide <=> Nicotinate D-ribonucleoside. Nicotinate D-ribonucleotide + H2O <=> Nicotinate D-ribonucleoside + Orthophosphate (R03346, EC 3.1.3.5). Catalysed by 5'/3'-nucleotidase: surE.
- dGDP <=> dGTP. dGTP + Pyruvate <=> dGDP + Phosphoenolpyruvate (R01858, EC 2.7.1.40). Catalysed by pyruvate kinase: pyk.
- dGDP <=> dGMP. ATP + dGMP <=> ADP + dGDP (R02090, EC 2.7.4.8). Catalysed by guanylate kinase: gmk.
- L-Alanine <=> Pyruvate. L-Alanine + NAD+ + H2O <=> Pyruvate + Ammonia + NADH + H+ (R00396, EC 1.4.1.1). Catalysed by alanine dehydrogenase: ald (WKK05_21020).
- L-Alanine <=> D-Alanine (R00401, EC 5.1.1.1). Catalysed by alanine racemase: alr (WKK05_23085).
- Indole <=> L-Tryptophan. L-Serine + Indole <=> L-Tryptophan + H2O (R00674, EC 4.2.1.20). Catalysed by tryptophan synthase alpha chain: trpA.
- Pyridoxal phosphate <=> Pyridoxamine phosphate. Pyridoxamine phosphate + H2O + Oxygen <=> Pyridoxal phosphate + Ammonia + Hydrogen peroxide (R00277, EC 1.4.3.5). Catalysed by pyridoxamine 5'-phosphate oxidase: pdxH.
- D-Glucono-1,5-lactone <=> beta-D-Glucose. beta-D-Glucose + NAD+ <=> D-Glucono-1,5-lactone + NADH + H+ (R01520, EC 1.1.1.47). Catalysed by glucose 1-dehydrogenase: WKK05_07275.
- D-Glucono-1,5-lactone <=> beta-D-Glucose. beta-D-Glucose + NADP+ <=> D-Glucono-1,5-lactone + NADPH + H+ (R01521, EC 1.1.1.47). Catalysed by glucose 1-dehydrogenase: WKK05_07275.
- O-Phospho-L-serine <=> L-Cysteine. O-Phospho-L-serine + Hydrogen sulfide <=> L-Cysteine + Orthophosphate (R07274, EC 2.5.1.47). Catalysed by cysteine synthase: cysK.
- Thymidine <=> dTMP. dTMP + H2O <=> Thymidine + Orthophosphate (R01569, EC 3.1.3.5). Catalysed by 5'/3'-nucleotidase: surE.
- 7,8-Diaminononanoate <=> 8-Amino-7-(carboxyamino)nonanoate. 7,8-Diaminononanoate + CO2 <=> 8-Amino-7-(carboxyamino)nonanoate (R12933, EC 6.3.3.3). Catalysed by dethiobiotin synthetase: bioD.
- Urea <=> HCO3-. Urea + 2 H2O <=> HCO3- + 2 Ammonia (R13420, EC 3.5.1.5). Catalysed by urease subunit alpha: ureC (WKK05_32165); urease subunit gamma: ureA (WKK05_32175).
- Maltose <=> D-Glucose. Amylose + n D-Glucose <=> n Maltose (R05196, EC 2.4.1.25). Catalysed by 4-alpha-glucanotransferase: malQ.
- S-Formylglutathione <=> Formate. S-Formylglutathione + H2O <=> Formate + Glutathione (R00527, EC 3.1.2.12). Catalysed by S-formylglutathione hydrolase: fghA (WKK05_01950).
- Propanoate <=> Propanoyl-CoA. ATP + Propanoate + CoA <=> AMP + Diphosphate + Propanoyl-CoA (R00925, EC 6.2.1.1). Catalysed by acetyl-CoA synthetase: acs.
- Glycerone <=> Glycerone phosphate. Phosphoenolpyruvate + Glycerone <=> Pyruvate + Glycerone phosphate (R01012, EC 2.7.1.121). Catalysed by phosphoenolpyruvate---glycerone phosphotransferase subunit DhaK: dhaK (WKK05_31700).
- 3,4-Dihydroxymandelaldehyde <=> 3,4-Dihydroxyphenylethyleneglycol. 3,4-Dihydroxyphenylethyleneglycol + NAD+ <=> 3,4-Dihydroxymandelaldehyde + NADH + H+ (R04880, EC 1.1.1.1). Catalysed by alcohol dehydrogenase, propanol-preferring: WKK05_09700.
- Creatinine <=> Creatine. Creatinine + H2O <=> Creatine (R01884, EC 3.5.2.10). Catalysed by creatinine amidohydrolase: WKK05_10230.
- Raffinose <=> Melibiose. Raffinose + H2O <=> Melibiose + D-Fructose (R02410, EC 3.2.1.26). Catalysed by beta-fructofuranosidase: WKK05_33455.
- Stachyose <=> D-Gal alpha 1->6D-Gal alpha 1->6D-Glucose. Stachyose + H2O <=> D-Gal alpha 1->6D-Gal alpha 1->6D-Glucose + D-Fructose (R03635, EC 3.2.1.26). Catalysed by beta-fructofuranosidase: WKK05_33455.
- sn-Glycerol 3-phosphate <=> Glycerone phosphate. sn-Glycerol 3-phosphate + NAD+ <=> Glycerone phosphate + NADH + H+ (R00842, EC 1.1.1.94). Catalysed by glycerol-3-phosphate dehydrogenase (NAD(P)+): WKK05_27975.
- sn-Glycerol 3-phosphate <=> Glycerone phosphate. sn-Glycerol 3-phosphate + NADP+ <=> Glycerone phosphate + NADPH + H+ (R00844, EC 1.1.1.94). Catalysed by glycerol-3-phosphate dehydrogenase (NAD(P)+): WKK05_27975.
- sn-Glycerol 3-phosphate <=> Glycerol. ATP + Glycerol <=> ADP + sn-Glycerol 3-phosphate (R00847, EC 2.7.1.30). Catalysed by glycerol kinase: glpK (WKK05_05790).
- 1,2-Diacyl-sn-glycerol <=> Phosphatidate. ATP + 1,2-Diacyl-sn-glycerol <=> ADP + Phosphatidate (R02240, EC 2.7.1.107). Catalysed by diacylglycerol kinase (ATP): WKK05_01410.
- N-Acetyl-D-glucosamine 6-phosphate <=> D-Glucosamine 6-phosphate. N-Acetyl-D-glucosamine 6-phosphate + H2O <=> D-Glucosamine 6-phosphate + Acetate (R02059, EC 3.5.1.25). Catalysed by N-acetylglucosamine-6-phosphate deacetylase: nagA (WKK05_06455).
- N-Acetyl-D-glucosamine 6-phosphate <=> N-Acetylmuramic acid 6-phosphate. (R)-Lactate + N-Acetyl-D-glucosamine 6-phosphate <=> N-Acetylmuramic acid 6-phosphate + H2O (R08555, EC 4.2.1.126). Catalysed by N-acetylmuramic acid 6-phosphate etherase: murQ (WKK05_02465).
- CDP-diacylglycerol <=> Phosphatidylglycerophosphate. CDP-diacylglycerol + sn-Glycerol 3-phosphate <=> CMP + Phosphatidylglycerophosphate (R01801, EC 2.7.8.5). Catalysed by CDP-diacylglycerol---glycerol-3-phosphate 3-phosphatidyltransferase: pgsA (WKK05_24245).
- D-Glucose 6-phosphate <=> D-Glucose. ATP + D-Glucose <=> ADP + D-Glucose 6-phosphate (R00299, EC 2.7.1.2). Catalysed by glucokinase: WKK05_02770.
- D-Glucose 6-phosphate <=> D-Fructose 6-phosphate (R00771, EC 5.3.1.9). Catalysed by glucose-6-phosphate isomerase: WKK05_19815.
- Glutathione <=> Cys-Gly. Glutathione + H2O <=> Cys-Gly + L-Glutamate (R00494, EC 3.4.19.13). Catalysed by gamma-glutamyltranspeptidase / glutathione hydrolase: ggt (WKK05_35835).
- Glutathione <=> (5-L-Glutamyl)-L-amino acid. Glutathione + L-Amino acid <=> Cys-Gly + (5-L-Glutamyl)-L-amino acid (R01262, EC 2.3.2.2). Catalysed by gamma-glutamyltranspeptidase / glutathione hydrolase: ggt.
- R-S-Glutathione <=> R-S-Cysteinylglycine. R-S-Glutathione + H2O <=> R-S-Cysteinylglycine + L-Glutamate (R03916, EC 2.3.2.2). Catalysed by gamma-glutamyltranspeptidase / glutathione hydrolase: ggt.
- Glutathione disulfide <=> Glutathione. 2 Glutathione + NADP+ <=> Glutathione disulfide + NADPH + H+ (R00115, EC 1.8.1.7). Catalysed by glutathione reductase (NADPH): gor (WKK05_32370), gorA (WKK05_32475).
- Peptide <=> L-Proline. Peptide + H2O <=> L-Proline + Peptide (R00135, EC 3.4.11.5). Catalysed by proline iminopeptidase: pip (WKK05_06585).
- ITP <=> IMP. ITP + H2O <=> IMP + Diphosphate (R00720, EC 3.6.1.66). Catalysed by XTP/dITP diphosphohydrolase: rdgB.
- ITP <=> IDP. ATP + IDP <=> ADP + ITP (R00722, EC 2.7.4.6). Catalysed by nucleoside-diphosphate kinase: ndk.
- Ethanol <=> Acetaldehyde. Ethanol + NAD+ <=> Acetaldehyde + NADH + H+ (R00754, EC 1.1.1.1). Catalysed by alcohol dehydrogenase, propanol-preferring: WKK05_09700.
- D-Ribose <=> D-Ribose 5-phosphate. ATP + D-Ribose <=> ADP + D-Ribose 5-phosphate (R01051, EC 2.7.1.15). Catalysed by ribokinase: rbsK (WKK05_23630).
- Acyl-[acyl-carrier protein] <=> trans-2,3-Dehydroacyl-[acyl-carrier protein]. Acyl-[acyl-carrier protein] + NADP+ <=> trans-2,3-Dehydroacyl-[acyl-carrier protein] + NADPH + H+ (R01404, EC 1.3.1.10). Catalysed by enoyl-[acyl-carrier protein] reductase I: fabI.
- Deoxycytidine <=> dCMP. dCMP + H2O <=> Deoxycytidine + Orthophosphate (R01664, EC 3.1.3.5). Catalysed by 5'/3'-nucleotidase: surE.
- Pyridoxal <=> Pyridoxamine. Pyridoxamine + H2O + Oxygen <=> Pyridoxal + Ammonia + Hydrogen peroxide (R01710, EC 1.4.3.5). Catalysed by pyridoxamine 5'-phosphate oxidase: pdxH.
- Pyridoxal <=> Pyridoxine. Pyridoxine + Oxygen <=> Pyridoxal + Hydrogen peroxide (R01711, EC 1.4.3.5). Catalysed by pyridoxamine 5'-phosphate oxidase: pdxH.
- (R)-S-Lactoylglutathione <=> (R)-Lactate. (R)-S-Lactoylglutathione + H2O <=> Glutathione + (R)-Lactate (R01736, EC 3.1.2.6). Catalysed by hydroxyacylglutathione hydrolase: gloB (WKK05_27105).
- Nicotinamide-beta-riboside <=> Nicotinamide D-ribonucleotide. Nicotinamide D-ribonucleotide + H2O <=> Nicotinamide-beta-riboside + Orthophosphate (R02323, EC 3.1.3.5). Catalysed by 5'/3'-nucleotidase: surE.
- Deoxyuridine <=> dUMP. dUMP + H2O <=> Deoxyuridine + Orthophosphate (R02102, EC 3.1.3.5). Catalysed by 5'/3'-nucleotidase: surE.
- Deoxyuridine <=> Uracil. Deoxyuridine + Orthophosphate <=> Uracil + 2-Deoxy-D-ribose 1-phosphate (R02484, EC 2.4.2.3). Catalysed by uridine phosphorylase: WKK05_06125.
- (R)-S-Lactoylglutathione <=> Methylglyoxal. (R)-S-Lactoylglutathione <=> Glutathione + Methylglyoxal (R02530, EC 4.4.1.5). Catalysed by lactoylglutathione lyase: gloA (WKK05_29065).
- beta-D-Fructose 6-phosphate <=> alpha-D-Glucose 6-phosphate. alpha-D-Glucose 6-phosphate <=> beta-D-Fructose 6-phosphate (R02740, EC 5.3.1.9). Catalysed by glucose-6-phosphate isomerase: WKK05_19815.
- 2-Deoxy-D-ribose 5-phosphate <=> D-Glyceraldehyde 3-phosphate. 2-Deoxy-D-ribose 5-phosphate <=> D-Glyceraldehyde 3-phosphate + Acetaldehyde (R01066, EC 4.1.2.4). Catalysed by deoxyribose-phosphate aldolase: deoC (WKK05_27245).
- 2-Deoxy-D-ribose 5-phosphate <=> Deoxyribose. 2-Deoxy-D-ribose 5-phosphate + ADP <=> Deoxyribose + ATP (R02750, EC 2.7.1.15). Catalysed by ribokinase: rbsK.
- 3-Oxoacyl-[acyl-carrier protein] <=> (3R)-3-Hydroxyacyl-[acyl-carrier protein]. (3R)-3-Hydroxyacyl-[acyl-carrier protein] + NADP+ <=> 3-Oxoacyl-[acyl-carrier protein] + NADPH + H+ (R02767, EC 1.1.1.100). Catalysed by 3-oxoacyl-[acyl-carrier protein] reductase: WKK05_30655.
- UDP-N-acetylmuramoyl-L-alanyl-gamma-D-glutamyl-L-lysine <=> UDPMurNAc(oyl-L-Ala-D-gamma-Glu-L-Lys-D-Ala-D-Ala). ATP + UDP-N-acetylmuramoyl-L-alanyl-gamma-D-glutamyl-L-lysine + D-Alanyl-D-alanine <=> ADP + Orthophosphate + UDPMurNAc(oyl-L-Ala-D-gamma-Glu-L-Lys-D-Ala-D-Ala) (R04573, EC 6.3.2.10). Catalysed by UDP-N-acetylmuramoyl-tripeptide--D-alanyl-D-alanine ligase: murF.
- UDPMurNAc(oyl-L-Ala-D-gamma-Glu-L-Lys-D-Ala-D-Ala) <=> MurAc(oyl-L-Ala-D-gamma-Glu-L-Lys-D-Ala-D-Ala)-diphospho-undecaprenol. UDPMurNAc(oyl-L-Ala-D-gamma-Glu-L-Lys-D-Ala-D-Ala) + di-trans,poly-cis-Undecaprenyl phosphate <=> UMP + MurAc(oyl-L-Ala-D-gamma-Glu-L-Lys-D-Ala-D-Ala)-diphospho-undecaprenol (R05629, EC 2.7.8.13). Catalysed by phospho-N-acetylmuramoyl-pentapeptide-transferase: mraY.
- MurAc(oyl-L-Ala-D-gamma-Glu-L-Lys-D-Ala-D-Ala)-diphospho-undecaprenol <=> Undecaprenyl-diphospho-N-acetylmuramoyl-(N-acetylglucosamine)-L-alanyl-gamma-D-glutamyl-L-lysyl-D-alanyl-D-alanine. MurAc(oyl-L-Ala-D-gamma-Glu-L-Lys-D-Ala-D-Ala)-diphospho-undecaprenol + UDP-N-acetyl-alpha-D-glucosamine <=> Undecaprenyl-diphospho-N-acetylmuramoyl-(N-acetylglucosamine)-L-alanyl-gamma-D-glutamyl-L-lysyl-D-alanyl-D-alanine + UDP (R05662, EC 2.4.1.227). Catalysed by UDP-N-acetylglucosamine--N-acetylmuramyl-(pentapeptide) pyrophosphoryl-undecaprenol N-acetylglucosamine transferase: murG.
- XTP <=> Xanthosine 5'-phosphate. XTP + H2O <=> Xanthosine 5'-phosphate + Diphosphate (R02720, EC 3.6.1.66). Catalysed by XTP/dITP diphosphohydrolase: rdgB.
- 3'-AMP <=> Adenosine. 3'-AMP + H2O <=> Adenosine + Orthophosphate (R01562, EC 3.1.3.6). Catalysed by 5'/3'-nucleotidase: surE.
- 3'-UMP <=> Uridine. 3'-UMP + H2O <=> Uridine + Orthophosphate (R01877, EC 3.1.3.6). Catalysed by 5'/3'-nucleotidase: surE.
- Cyanate <=> Carbamate. Cyanate + H+ + HCO3- <=> CO2 + Carbamate (R03546, EC 4.2.1.104). Catalysed by cyanate lyase: cynS (WKK05_33515), cynS (WKK05_38565).
- Carbamate <=> Carbamoyl phosphate. ATP + Carbamate <=> ADP + Carbamoyl phosphate (R01395, EC 6.3.5.5). Catalysed by carbamoyl-phosphate synthase large subunit: carB; carbamoyl-phosphate synthase small subunit: carA.
- L-Selenocysteine <=> L-Alanine + Hydrogen selenide. L-Selenocysteine + Reduced acceptor <=> Hydrogen selenide + L-Alanine + Acceptor (R03599, EC 4.4.1.16). Catalysed by cysteine desulfurase / selenocysteine lyase: WKK05_21165.
- Glutaminyl-tRNA <=> L-Glutamyl-tRNA(Gln). Glutaminyl-tRNA + L-Glutamate + Orthophosphate + ADP <=> L-Glutamyl-tRNA(Gln) + L-Glutamine + ATP + H2O (R03905, EC 6.3.5.7). Catalysed by aspartyl-tRNA(Asn)/glutamyl-tRNA(Gln) amidotransferase subunit B: gatB (WKK05_34875); aspartyl-tRNA(Asn)/glutamyl-tRNA(Gln) amidotransferase subunit C: gatC (WKK05_25755).
- 3'-CMP <=> Cytidine. 3'-CMP + H2O <=> Cytidine + Orthophosphate (R02370, EC 3.1.3.6). Catalysed by 5'/3'-nucleotidase: surE.
- Selenohomocysteine <=> L-Selenomethionine. Selenohomocysteine + 5-Methyltetrahydropteroyltri-L-glutamate <=> L-Selenomethionine + Tetrahydropteroyltri-L-glutamate (R09365, EC 2.1.1.13). Catalysed by 5-methyltetrahydrofolate--homocysteine methyltransferase: metH.
- L-Selenomethionine <=> Selenomethionyl-tRNA(Met). ATP + L-Selenomethionine + tRNA(Met) <=> AMP + Diphosphate + Selenomethionyl-tRNA(Met) (R04773, EC 6.1.1.10). Catalysed by methionyl-tRNA synthetase: metG (WKK05_31365).
- Guanosine 3'-phosphate <=> Guanosine. Guanosine 3'-phosphate + H2O <=> Guanosine + Orthophosphate (R02148, EC 3.1.3.6). Catalysed by 5'/3'-nucleotidase: surE.
- trans-3-Chloroallyl aldehyde <=> trans-3-Chloro-2-propene-1-ol. trans-3-Chloro-2-propene-1-ol + NAD+ <=> trans-3-Chloroallyl aldehyde + NADH + H+ (R05233, EC 1.1.1.1). Catalysed by alcohol dehydrogenase, propanol-preferring: WKK05_09700.
- cis-3-Chloroallyl aldehyde <=> cis-3-Chloro-2-propene-1-ol. cis-3-Chloro-2-propene-1-ol + NAD+ <=> cis-3-Chloroallyl aldehyde + NADH + H+ (R05234, EC 1.1.1.1). Catalysed by alcohol dehydrogenase, propanol-preferring: WKK05_09700.
- cis-2-Chloro-4-carboxymethylenebut-2-en-1,4-olide <=> 2-Chloromaleylacetate. cis-2-Chloro-4-carboxymethylenebut-2-en-1,4-olide + H2O <=> 2-Chloromaleylacetate (R05511, EC 3.1.1.45). Catalysed by carboxymethylenebutenolidase: WKK05_04960, WKK05_11090, WKK05_13690.
- Cobalt-precorrin 3 <=> Cobalt-precorrin 4. Cobalt-precorrin 3 + S-Adenosyl-L-methionine <=> Cobalt-precorrin 4 + S-Adenosyl-L-homocysteine (R05809, EC 2.1.1.131). Catalysed by cobalt-precorrin 5A hydrolase / cobalt-factor III methyltransferase / precorrin-3B C17-methyltransferase: cobJ.
- 4-Fluoromuconolactone <=> 2-Maleylacetate. 4-Fluoromuconolactone + H2O <=> 2-Maleylacetate + Hydrofluoric acid (R08121, EC 3.1.1.45). Catalysed by carboxymethylenebutenolidase: WKK05_04960, WKK05_11090, WKK05_13690.
- Chlorophyll b <=> Chlorophyllide b. Chlorophyllide b + Phytyl diphosphate <=> Chlorophyll b + Diphosphate (R09067, EC 2.5.1.62). Catalysed by chlorophyll/bacteriochlorophyll a synthase: chlG.
- gamma-L-Glutamyl-L-2-aminobutyrate <=> Ophthalmate. ATP + gamma-L-Glutamyl-L-2-aminobutyrate + Glycine <=> ADP + Orthophosphate + Ophthalmate (R10994, EC 6.3.2.3). Catalysed by glutathione synthase: gshB.
- Acyl-[acyl-carrier protein] <=> Acyl phosphate. Acyl-[acyl-carrier protein] + Orthophosphate <=> Acyl phosphate + Acyl-carrier protein (R12240, EC 2.3.1.274). Catalysed by phosphate acyltransferase: plsX (WKK05_31395).
- Acyl-[acyl-carrier protein] + Malonyl-[acyl-carrier protein] <=> 3-Oxoacyl-[acyl-carrier protein] + CO2 + Acyl-carrier protein (R02768, EC 2.3.1.179). Catalysed by 3-oxoacyl-[acyl-carrier-protein] synthase II: fabF.

## Other genes on the map
- atpB (WKK05_06700): F-type H+-transporting ATPase subunit a [K02108]
- atpE (WKK05_06695): F-type H+-transporting ATPase subunit c [K02110]
- atpA (WKK05_06675): F-type H+/Na+-transporting ATPase subunit alpha [K02111; EC 7.1.2.2, 7.2.2.1]
- atpD (WKK05_19690): F-type H+/Na+-transporting ATPase subunit beta [K02112; EC 7.1.2.2, 7.2.2.1]
- atpH (WKK05_06680): F-type H+-transporting ATPase subunit delta [K02113]
- atpC (WKK05_19685): F-type H+-transporting ATPase subunit epsilon [K02114]
- WKK05_16415: cytochrome c oxidase subunit II [K02275; EC 7.1.1.9]
- cpcA (WKK05_07765): phycocyanin alpha chain [K02284]
- petA (WKK05_31590): apocytochrome f [K02634]
- petD (WKK05_10320): cytochrome b6-f complex subunit 4 [K02637]
- petE (WKK05_35570): plastocyanin [K02638]
- petG (WKK05_29640): cytochrome b6-f complex subunit 5 [K02640]
- petL (WKK05_05195): cytochrome b6-f complex subunit 6 [K02642]
- psaK (WKK05_23485): photosystem I subunit X [K02698]
- psbB (WKK05_10075): photosystem II CP47 chlorophyll apoprotein [K02704]
- psbC (WKK05_23920): photosystem II CP43 chlorophyll apoprotein [K02705]
- psbE (WKK05_33185): photosystem II cytochrome b559 subunit alpha [K02707]
- psbF (WKK05_33180): photosystem II cytochrome b559 subunit beta [K02708]
- psbH (WKK05_34450): photosystem II PsbH protein [K02709]
- pbpC (WKK05_01785): penicillin-binding protein 1C [K05367; EC 2.4.99.28]
- mrdA (WKK05_02520): penicillin-binding protein 2 [K05515; EC 3.4.16.4]
- psb27 (WKK05_33855): photosystem II Psb27 protein [K08902]

## Modules complete in this genome
- Lysine biosynthesis, DAP aminotransferase pathway, aspartate => lysine (M00527)
- Cysteine biosynthesis, serine => cysteine (M00021)
- Tryptophan biosynthesis, chorismate => tryptophan (M00023)
- C10-C20 isoprenoid biosynthesis, bacteria (M00364)
- De novo purine biosynthesis, PRPP + glutamine => IMP (M00048)
- Adenine ribonucleotide biosynthesis, IMP => ADP,ATP (M00049)
- NAD(P)H:quinone oxidoreductase, chloroplasts and cyanobacteria (M00145)
- Citrate cycle, first carbon oxidation, oxaloacetate => 2-oxoglutarate (M00010)
- Glycolysis, core module involving three-carbon compounds (M00002)
- Pentose phosphate pathway, oxidative phase, glucose-6P => ribulose-5P (M00006)
- Glycolysis (Embden-Meyerhof pathway), glucose => pyruvate (M00001)
- Pentose phosphate pathway, non-oxidative phase, fructose-6P => ribose-5P (M00007)
- C5 isoprenoid biosynthesis, non-mevalonate pathway (M00096)
- Cytochrome c oxidase, prokaryotes (M00155)
- Glycine cleavage system (M00621)
- UDP-Gal biosynthesis, Gal => UDP-Gal (M00554)
- Trehalose biosynthesis, D-glucose-1P => trehalose (M00565)
- F-type ATPase, prokaryotes and chloroplasts (M00157)
- Leucine biosynthesis, 2-oxoisovalerate => 2-oxoisocaproate (M00432)
- Fatty acid biosynthesis, elongation (M00083)
- Photosystem II (M00161)
- CAM (Crassulacean acid metabolism), dark (M00168)
- Pyruvate oxidation, pyruvate => acetyl-CoA (M00307)
- Glycogen biosynthesis, glucose-1P => glycogen/starch (M00854)
- Lipoic acid biosynthesis, plants and bacteria, octanoyl-ACP => dihydrolipoyl-E2/H (M00881)
- UDP-GlcNAc biosynthesis, prokaryotes, Fru-6P => UDP-GlcNAc (M00909)
- UDP-MurNAc biosynthesis, Fru-6P => UDP-MurNAc (M00995)
- PreQ1 biosynthesis, GTP => 7-Aminomethyl-7-deazaguanine (M00988)
- Ornithine-ammonia cycle (M00978)
- UDP-Galf biosynthesis, UDP-Glc => UDP-Galf (M01004)
- Zeaxanthin biosynthesis, lycopene => beta-carotene => zeaxanthin (M01045)
